AGORA2 Streptococcus dysgalactiae subsp equisimilis GGS 124: Transport, extracellular (part 3 of 3)
Organism: Streptococcus dysgalactiae subsp equisimilis GGS 124
463 reactions and 137 genes.

304. beta-glucuronidase reaction product export O-Desmethylepigalantamine
   O-Desmethylepigalantamine [cytosol] -> O-Desmethylepigalantamine [extracellular space]

305. transport of D-Glucuronate O-Desmethylgalantamine Glucuronide
   O-Desmethylgalantamine Glucuronide [extracellular space] -> O-Desmethylgalantamine Glucuronide [cytosol]
   Genes: 486410.3.1344.peg

306. beta-glucuronidase reaction product export O-Desmethylgalantamine
   O-Desmethylgalantamine [cytosol] -> O-Desmethylgalantamine [extracellular space]

307. transport of D-Glucuronate Etravarine Monohydroxylated Glucuronide (M7)
   Etravarine Monohydroxylated Glucuronide (M7) [extracellular space] -> Etravarine Monohydroxylated Glucuronide (M7) [cytosol]
   Genes: 486410.3.1344.peg

308. beta-glucuronidase reaction product export Etravarine Monohydroxylated (M1  M2  M3)
   Etravarine Monohydroxylated (M1, M2, M3) [cytosol] -> Etravarine Monohydroxylated (M1, M2, M3) [extracellular space]

309. transport of D-Glucuronate Phenobarbital O-Glucuronide
   Phenobarbital O-Glucuronide [extracellular space] -> Phenobarbital O-Glucuronide [cytosol]
   Genes: 486410.3.1344.peg

310. beta-glucuronidase reaction product export P-Hydroxyphenobarbital
   P-Hydroxyphenobarbital [cytosol] -> P-Hydroxyphenobarbital [extracellular space]

311. Lead (Pb+2) ABC transporter
   ATP [cytosol] + H2O [cytosol] + Lead [cytosol] -> ADP [cytosol] + H+ [cytosol] + Lead [extracellular space] + phosphate [cytosol]
   Genes: SDEG_RS07220

312. L-phenylalanine reversible transport via proton symport
   H+ [extracellular space] + L-phenylalanine [extracellular space] <-> H+ [cytosol] + L-phenylalanine [cytosol]

313. transport of D-Glucuronate 3-(3-hydroxyphenyl)propionate glucuronide
   3-(3-Hydroxyphenyl)Propionate Glucuronide [extracellular space] -> 3-(3-Hydroxyphenyl)Propionate Glucuronide [cytosol]
   Genes: 486410.3.1344.peg

314. beta-glucuronidase reaction product export 3-(3-hydroxyphenyl)propionate
   p-hydroxyphenylpropionic acid [cytosol] -> p-hydroxyphenylpropionic acid [extracellular space]

315. transport of D-Glucuronate Phenacetin Glucuronide
   Phenacetin Glucuronide [extracellular space] -> Phenacetin Glucuronide [cytosol]
   Genes: 486410.3.1344.peg

316. phosphate transport via ABC system, EC 3.6.3.27
   ATP [cytosol] + H2O [cytosol] + phosphate [extracellular space] -> ADP [cytosol] + H+ [cytosol] + 2 phosphate [cytosol]
   Genes: (SDEG_RS05225 or SDEG_RS02935) and (SDEG_RS02930 or SDEG_RS05230) and (SDEG_RS05220 or SDEG_RS02940) and (SDEG_RS05210 or SDEG_RS05215 or SDEG_RS02945)

317. PIt7ir
   3 Sodium [extracellular space] + phosphate [extracellular space] -> 3 Sodium [cytosol] + phosphate [cytosol]
   Genes: SDEG_RS08530 or WP_037587229.1

318. Pantothenate transport via ECF transporter
   ATP [cytosol] + H2O [cytosol] + (R)-Pantothenate [extracellular space] -> ADP [cytosol] + H+ [cytosol] + phosphate [cytosol] + (R)-Pantothenate [cytosol]
   Genes: 486410.3.1020.peg

319. transport of D-Glucuronate Probenecid Acyl Beta-D-Glucuronide
   Probenecid Acyl Beta-D-Glucuronide [extracellular space] -> Probenecid Acyl Beta-D-Glucuronide [cytosol]
   Genes: 486410.3.1344.peg

320. beta-glucuronidase reaction product export Probenecid
   Probenecid [cytosol] -> Probenecid [extracellular space]

321. transport of D-Glucuronate Prontosil Glucuronide
   Prontosil Glucuronide [extracellular space] -> Prontosil Glucuronide [cytosol]
   Genes: 486410.3.1344.peg

322. beta-glucuronidase reaction product export Prontosil
   Prontosil [cytosol] -> Prontosil [extracellular space]

323. transport of D-Glucuronate Propranolol Glucuronide
   Propranolol Glucuronide [extracellular space] -> Propranolol Glucuronide [cytosol]
   Genes: 486410.3.1344.peg

324. beta-glucuronidase reaction product export Propranolol
   Propranolol [cytosol] -> Propranolol [extracellular space]

325. L-proline transport via ABC system
   ATP [cytosol] + H2O [cytosol] + L-proline [extracellular space] -> ADP [cytosol] + H+ [cytosol] + phosphate [cytosol] + L-proline [cytosol]
   Genes: SDEG_RS04425 or SDEG_RS04430

326. transport of D-Glucuronate Paroxetine Mii Glucuronide
   Paroxetine Mii Glucuronide [extracellular space] -> Paroxetine Mii Glucuronide [cytosol]
   Genes: 486410.3.1344.peg

327. beta-glucuronidase reaction product export Paroxetine Mii
   Paroxetine Mii [cytosol] -> Paroxetine Mii [extracellular space]

328. transport of D-Glucuronate Paroxetine Mi Glucuronide
   Paroxetine Mi Glucuronide [extracellular space] -> Paroxetine Mi Glucuronide [cytosol]
   Genes: 486410.3.1344.peg

329. beta-glucuronidase reaction product export Paroxetine Mi
   Paroxetine Mi [cytosol] -> Paroxetine Mi [extracellular space]

330. Putrescine-ABC transport, EC 3.6.3.31
   ATP [cytosol] + H2O [cytosol] + Putrescine [extracellular space] -> ADP [cytosol] + H+ [cytosol] + phosphate [cytosol] + Putrescine [cytosol]
   Genes: unknown genes and SDEG_RS04310 and SDEG_RS04300 and SDEG_RS04295 and SDEG_RS04305 and unknown gene

331. transport of D-Glucuronate pitavastatin-glucuronide
   pitavastatin-glucuronide [extracellular space] -> pitavastatin-glucuronide [cytosol]
   Genes: 486410.3.1344.peg

332. beta-glucuronidase reaction product export pitavastatin
   pitavastatin [cytosol] -> pitavastatin [extracellular space]

333. transport of D-Glucuronate pravastatin glucuronide
   pravastatin glucuronide [extracellular space] -> pravastatin glucuronide [cytosol]
   Genes: 486410.3.1344.peg

334. beta-glucuronidase reaction product export pravastatin
   pravastatin [cytosol] -> pravastatin [extracellular space]

335. Pyridoxine transport via ECF transporter
   ATP [cytosol] + H2O [cytosol] + Pyridoxine [extracellular space] -> ADP [cytosol] + H+ [cytosol] + phosphate [cytosol] + Pyridoxine [cytosol]
   Genes: 486410.3.999_17.peg

336. Ubiquinone-8 uptake via ABC transporter
   ATP [cytosol] + H2O [cytosol] + Ubiquinone-8 [extracellular space] -> ADP [cytosol] + H+ [cytosol] + phosphate [cytosol] + Ubiquinone-8 [cytosol]

337. transport of D-Glucuronate Lactam N-Glucuronide Of R406
   Lactam N-Glucuronide Of R406 [extracellular space] -> Lactam N-Glucuronide Of R406 [cytosol]
   Genes: 486410.3.1344.peg

338. beta-glucuronidase reaction product export R406
   R406 [cytosol] -> R406 [extracellular space]

339. transport of D-Glucuronate Glucuronide R529
   Glucuronide R529 [extracellular space] -> Glucuronide R529 [cytosol]
   Genes: 486410.3.1344.peg

340. beta-glucuronidase reaction product export R529
   R529 [cytosol] -> R529 [extracellular space]

341. Transport of regorafenib-glucuronide
   regorafenib-N-ß-glucuronide [extracellular space] -> regorafenib-N-ß-glucuronide [cytosol]
   Genes: 486410.3.1344.peg

342. beta-glucuronidase reaction product export regorafenib
   Regorafenib [cytosol] -> Regorafenib [extracellular space]

343. transport of D-Glucuronate Repaglinide Acyl-Beta-D-Glucuronide
   Repaglinide Acyl-Beta-D-Glucuronide [extracellular space] -> Repaglinide Acyl-Beta-D-Glucuronide [cytosol]
   Genes: 486410.3.1344.peg

344. beta-glucuronidase reaction product export Repaglinide
   Repaglinide [cytosol] -> Repaglinide [extracellular space]

345. riboflavin transport in via proton symport reversible
   H+ [extracellular space] + Riboflavin [extracellular space] <-> H+ [cytosol] + Riboflavin [cytosol]
   Genes: SDEG_RS02090

346. Riboflavin Transport (ATP Dependent)
   ATP [cytosol] + H2O [cytosol] + Riboflavin [extracellular space] -> ADP [cytosol] + H+ [cytosol] + phosphate [cytosol] + Riboflavin [cytosol]
   Genes: 486410.3.378.peg

347. transport of D-Glucuronate SKF 104557 Carbamyl Glucuronide
   SKF 104557 Carbamyl Glucuronide [extracellular space] -> SKF 104557 Carbamyl Glucuronide [cytosol]
   Genes: 486410.3.1344.peg

348. beta-glucuronidase reaction product export SKF 104557  (N-Despropyl Ropinirole)
   SKF 104557 (N-Despropyl Ropinirole) [cytosol] -> SKF 104557 (N-Despropyl Ropinirole) [extracellular space]

349. transport of D-Glucuronate SKF 96990 Glucuronide
   SKF 96990 Glucuronide [extracellular space] -> SKF 96990 Glucuronide [cytosol]
   Genes: 486410.3.1344.peg

350. beta-glucuronidase reaction product export SKF 96990
   SKF 96990 [cytosol] -> SKF 96990 [extracellular space]

351. transport of D-Glucuronate SKF 89124 Glucuronide
   SKF 89124 Glucuronide [extracellular space] -> SKF 89124 Glucuronide [cytosol]
   Genes: 486410.3.1344.peg

352. beta-glucuronidase reaction product export Hydroxy Ropinirole
   Hydroxy Ropinirole [cytosol] -> Hydroxy Ropinirole [extracellular space]

353. transport of D-Glucuronate rosuvastatin-glucuronide
   rosuvastatin-glucuronide [extracellular space] -> rosuvastatin-glucuronide [cytosol]
   Genes: 486410.3.1344.peg

354. beta-glucuronidase reaction product export rosuvastatin
   rosuvastatin [cytosol] -> rosuvastatin [extracellular space]

355. transport of D-Glucuronate R-6-Hydroxywarfarin Glucuronate
   R-6-Hydroxywarfarin Glucuronate [extracellular space] -> R-6-Hydroxywarfarin Glucuronate [cytosol]
   Genes: 486410.3.1344.peg

356. beta-glucuronidase reaction product export R-6-Hydroxywarfarin
   R-6-Hydroxywarfarin [cytosol] -> R-6-Hydroxywarfarin [extracellular space]

357. transport of D-Glucuronate R-7-Hydroxy Warfarin Glucuronate
   R-7-Hydroxy Warfarin Glucuronate [extracellular space] -> R-7-Hydroxy Warfarin Glucuronate [cytosol]
   Genes: 486410.3.1344.peg

358. beta-glucuronidase reaction product export R-7-Hydroxywarfarin
   R-7-Hydroxywarfarin [cytosol] -> R-7-Hydroxywarfarin [extracellular space]

359. transport of D-Glucuronate R-8-Hydroxywarfarin Glucuronate
   R-8-Hydroxywarfarin Glucuronate [extracellular space] -> R-8-Hydroxywarfarin Glucuronate [cytosol]
   Genes: 486410.3.1344.peg

360. beta-glucuronidase reaction product export R-8-Hydroxywarfarin
   R-8-Hydroxywarfarin [cytosol] -> R-8-Hydroxywarfarin [extracellular space]

361. salicin transport via PEP:Pyr PTS
   Phosphoenolpyruvate [cytosol] + Salicin [extracellular space] -> Pyruvate [cytosol] + Salicin 6-phosphate [cytosol]
   Genes: (SDEG_RS06930 or SDEG_RS02890) and (SDEG_RS02890 or SDEG_RS06930) and SDEG_RS06960 and (SDEG_RS02890 or SDEG_RS06930) and unknown gene

362. D sorbitol transport via PEPPyr PTS
   Phosphoenolpyruvate [cytosol] + D-glucitol [extracellular space] -> Pyruvate [cytosol] + D-Sorbitol 6-phosphate [cytosol]
   Genes: SDEG_RS06960 and unknown genes

363. beta-glucuronidase reaction product export Sb-611855 (Intermediate Of M3)
   Sb-611855 (Intermediate Of M3) [cytosol] -> Sb-611855 (Intermediate Of M3) [extracellular space]

364. beta-glucuronidase reaction product export Sb_Y (Intermediate Of M4)
   Sb_Y (Intermediate Of M4) [cytosol] -> Sb_Y (Intermediate Of M4) [extracellular space]

365. transport of D-Glucuronate SCH 488128
   SCH 488128 [extracellular space] -> SCH 488128 [cytosol]
   Genes: 486410.3.1344.peg

366. transport of D-Glucuronate SCH 57871 Glucuronide
   SCH 57871 Glucuronide [extracellular space] -> SCH 57871 Glucuronide [cytosol]
   Genes: 486410.3.1344.peg

367. beta-glucuronidase reaction product export SCH 57871
   SCH 57871 [cytosol] -> SCH 57871 [extracellular space]

368. L-serine reversible transport via proton symport
   H+ [extracellular space] + L-serine [extracellular space] <-> H+ [cytosol] + L-serine [cytosol]

369. transport of D-Glucuronate Nw 1689 Acyl Glucuronide
   Nw 1689 Acyl Glucuronide [extracellular space] -> Nw 1689 Acyl Glucuronide [cytosol]
   Genes: 486410.3.1344.peg

370. beta-glucuronidase reaction product export Nw 1689 (N-Dealkylated Safinamide)
   Nw 1689 (N-Dealkylated Safinamide) [cytosol] -> Nw 1689 (N-Dealkylated Safinamide) [extracellular space]

371. transport of D-Glucuronate Sulfathiazole Glucuronide
   Sulfathiazole Glucuronide [extracellular space] -> Sulfathiazole Glucuronide [cytosol]
   Genes: 486410.3.1344.peg

372. beta-glucuronidase reaction product export Sulfathiazole
   Sulfathiazole [cytosol] -> Sulfathiazole [extracellular space]

373. Siroheme transport via ABC system
   ATP [cytosol] + H2O [cytosol] + Siroheme [extracellular space] -> ADP [cytosol] + H+ [cytosol] + phosphate [cytosol] + Siroheme [cytosol]

374. transport of D-Glucuronate simvastatin-acyl-glucuronide
   simvastatin-acyl-glucuronide [extracellular space] -> simvastatin-acyl-glucuronide [cytosol]
   Genes: 486410.3.1344.peg

375. transport of D-Glucuronate 2-Sulfamoylacetylphenol Glucuronide
   2-Sulfamoylacetylphenol Glucuronide [extracellular space] -> 2-Sulfamoylacetylphenol Glucuronide [cytosol]
   Genes: 486410.3.1344.peg

376. beta-glucuronidase reaction product export 2-Sulfamoylacetylphenol
   2-Sulfamoylacetylphenol [cytosol] -> 2-Sulfamoylacetylphenol [extracellular space]

377. beta-glucuronidase reaction product export simvastatin dihydroxy acid form
   simvastatin dihydroxy acid form [cytosol] -> simvastatin dihydroxy acid form [extracellular space]

378. transport of D-Glucuronate SN38 glucuronide
   SN38 glucuronide [extracellular space] -> SN38 glucuronide [cytosol]
   Genes: 486410.3.1344.peg

379. beta-glucuronidase reaction product export SN-38 (active metabolite of irinotecan)
   SN-38 [cytosol] -> SN-38 [extracellular space]

380. sulfate transport in via proton symport
   H+ [extracellular space] + sulfate [extracellular space] <-> H+ [cytosol] + sulfate [cytosol]

381. spermidine transport via ABC system, EC 3.6.3.31
   ATP [cytosol] + H2O [cytosol] + Spermidine [extracellular space] -> ADP [cytosol] + H+ [cytosol] + phosphate [cytosol] + Spermidine [cytosol]
   Genes: unknown genes and SDEG_RS04310 and unknown gene and SDEG_RS04300 and SDEG_RS04295 and SDEG_RS04305

382. transport of D-Glucuronate Sulfinpyrazone Glucuronide
   Sulfinpyrazone Glucuronide [extracellular space] -> Sulfinpyrazone Glucuronide [cytosol]
   Genes: 486410.3.1344.peg

383. transport of D-Glucuronate Sulfinpyrazone Sulfone Glucuronide
   Sulfinpyrazone Sulfone Glucuronide [extracellular space] -> Sulfinpyrazone Sulfone Glucuronide [cytosol]
   Genes: 486410.3.1344.peg

384. beta-glucuronidase reaction product export Sulfinpyrazone Sulfone
   Sulfinpyrazone Sulfone [cytosol] -> Sulfinpyrazone Sulfone [extracellular space]

385. beta-glucuronidase reaction product export Sulfinpyrazone
   Sulfinpyrazone [cytosol] -> Sulfinpyrazone [extracellular space]

386. transport of D-Glucuronate Sitagliptin M3 (Ether Glucuronide Conjugate Of A Hydroxylated Derivative)
   Sitagliptin M3 (Ether Glucuronide Conjugate Of A Hydroxylated Derivative) [extracellular space] -> Sitagliptin M3 (Ether Glucuronide Conjugate Of A Hydroxylated Derivative) [cytosol]
   Genes: 486410.3.1344.peg

387. transport of D-Glucuronate Sitagliptin M4 (N-Carbomyl Glucuronide Conjugate)
   Sitagliptin M4 (N-Carbomyl Glucuronide Conjugate) [extracellular space] -> Sitagliptin M4 (N-Carbomyl Glucuronide Conjugate) [cytosol]
   Genes: 486410.3.1344.peg

388. beta-glucuronidase reaction product export Sitagliptin
   Sitagliptin [cytosol] -> Sitagliptin [extracellular space]

389. Succinate transport via diffusion
   Succinate [cytosol] <-> Succinate [extracellular space]

390. sucrose transport via PEP:Pyr PTS, EC 2.7.1.69
   Phosphoenolpyruvate [cytosol] + Sucrose [extracellular space] -> Pyruvate [cytosol] + Sucrose 6-phosphate [cytosol]
   Genes: SDEG_RS09100 and unknown gene and SDEG_RS09100 and SDEG_RS06960

391. transport of D-Glucuronate S-4-Hydroxywarfarin Glucuronate
   S-4-Hydroxywarfarin Glucuronate [extracellular space] -> S-4-Hydroxywarfarin Glucuronate [cytosol]
   Genes: 486410.3.1344.peg

392. beta-glucuronidase reaction product export S-4-Hydroxywarfarin
   S-4-Hydroxywarfarin [cytosol] -> S-4-Hydroxywarfarin [extracellular space]

393. transport of D-Glucuronate S-6-Hydroxywarfarin Glucuronate
   S-6-Hydroxywarfarin Glucuronate [extracellular space] -> S-6-Hydroxywarfarin Glucuronate [cytosol]
   Genes: 486410.3.1344.peg

394. beta-glucuronidase reaction product export S-6-Hydroxywarfarin
   S-6-Hydroxywarfarin [cytosol] -> S-6-Hydroxywarfarin [extracellular space]

395. transport of D-Glucuronate N-(2-Methyl-3-Chlorophenyl)-Anthranilic Acid
   N-(2-Methyl-3-Chlorophenyl)-Anthranilic Acid [extracellular space] -> N-(2-Methyl-3-Chlorophenyl)-Anthranilic Acid [cytosol]
   Genes: 486410.3.1344.peg

396. transport of D-Glucuronate Troglitazone Glucuronide
   Troglitazone Glucuronide [extracellular space] -> Troglitazone Glucuronide [cytosol]
   Genes: 486410.3.1344.peg

397. beta-glucuronidase reaction product export Troglitazone
   Troglitazone [cytosol] -> Troglitazone [extracellular space]

398. thiamine transport via ABC system
   ATP [cytosol] + H2O [cytosol] + Thiamin [extracellular space] -> ADP [cytosol] + H+ [cytosol] + phosphate [cytosol] + Thiamin [cytosol]
   Genes: 486410.3.580.peg

399. beta-glucuronidase reaction product export thiomethyl-sulphoxide-conjugate-acetaminophen
   thiomethyl-sulphoxide-conjugate-acetaminophen [cytosol] -> thiomethyl-sulphoxide-conjugate-acetaminophen [extracellular space]

400. beta-glucuronidase reaction product export Tolfenamic Acid 1A
   Tolfenamic Acid 1A [cytosol] -> Tolfenamic Acid 1A [extracellular space]

401. beta-glucuronidase reaction product export Tolfenamic Acid 1B
   Tolfenamic Acid 1B [cytosol] -> Tolfenamic Acid 1B [extracellular space]

402. beta-glucuronidase reaction product export Tolfenamic Acid 1X
   Tolfenamic Acid 1X [cytosol] -> Tolfenamic Acid 1X [extracellular space]

403. beta-glucuronidase reaction product export Tolfenamic Acid 2A
   Tolfenamic Acid 2A [cytosol] -> Tolfenamic Acid 2A [extracellular space]

404. beta-glucuronidase reaction product export Tolfenamic Acid 2
   Tolfenamic Acid 2 [cytosol] -> Tolfenamic Acid 2 [extracellular space]

405. beta-glucuronidase reaction product export Tolfenamic Acid 3
   Tolfenamic Acid 3 [cytosol] -> Tolfenamic Acid 3 [extracellular space]

406. beta-glucuronidase reaction product export Tolfenamic Acid 4
   Tolfenamic Acid 4 [cytosol] -> Tolfenamic Acid 4 [extracellular space]

407. transport of D-Glucuronate N-(2-Hydroxymethyl-3-Chlorophenyl)-Anthranilic Acid
   N-(2-Hydroxymethyl-3-Chlorophenyl)-Anthranilic Acid [extracellular space] -> N-(2-Hydroxymethyl-3-Chlorophenyl)-Anthranilic Acid [cytosol]
   Genes: 486410.3.1344.peg

408. transport of D-Glucuronate N-(2-Hydroxymethyl-3-Chloro-4-Hydroxyphenyl)-Anthranilic Acid
   N-(2-Hydroxymethyl-3-Chloro-4-Hydroxyphenyl)-Anthranilic Acid [extracellular space] -> N-(2-Hydroxymethyl-3-Chloro-4-Hydroxyphenyl)-Anthranilic Acid [cytosol]
   Genes: 486410.3.1344.peg

409. transport of D-Glucuronate N-(2-Formyl-3-Chlorophenyl) Anthranilic Acid
   N-(2-Formyl-3-Chlorophenyl) Anthranilic Acid [extracellular space] -> N-(2-Formyl-3-Chlorophenyl) Anthranilic Acid [cytosol]
   Genes: 486410.3.1344.peg

410. transport of D-Glucuronate Tolfenamic Acid M4A
   Tolfenamic Acid M4A [extracellular space] -> Tolfenamic Acid M4A [cytosol]
   Genes: 486410.3.1344.peg

411. transport of D-Glucuronate N-(2-Methyl-3- Chloro-4-Hydroxyphenyl)-Anthranilic Acid
   N-(2-Methyl-3- Chloro-4-Hydroxyphenyl)-Anthranilic Acid [extracellular space] -> N-(2-Methyl-3- Chloro-4-Hydroxyphenyl)-Anthranilic Acid [cytosol]
   Genes: 486410.3.1344.peg

412. transport of D-Glucuronate Tolfenamic Acid M5A
   Tolfenamic Acid M5A [extracellular space] -> Tolfenamic Acid M5A [cytosol]
   Genes: 486410.3.1344.peg

413. transport of D-Glucuronate Tolfenamic Acid M5B
   Tolfenamic Acid M5B [extracellular space] -> Tolfenamic Acid M5B [cytosol]
   Genes: 486410.3.1344.peg

414. transport of D-Glucuronate N-(2-Carboxy-3-Chlorophenyl)-Anthranilic Acid
   N-(2-Carboxy-3-Chlorophenyl)-Anthranilic Acid [extracellular space] -> N-(2-Carboxy-3-Chlorophenyl)-Anthranilic Acid [cytosol]
   Genes: 486410.3.1344.peg

415. transport of D-Glucuronate N-(2-Methyl-3-Chloro-4-Metoxyphenyl)-Anthranilic Acid
   N-(2-Methyl-3-Chloro-4-Metoxyphenyl)-Anthranilic Acid [extracellular space] -> N-(2-Methyl-3-Chloro-4-Metoxyphenyl)-Anthranilic Acid [cytosol]
   Genes: 486410.3.1344.peg

416. beta-glucuronidase reaction product export Tolfenamic Acid
   Tolfenamic Acid [cytosol] -> Tolfenamic Acid [extracellular space]

417. transport of D-Glucuronate Telmisartan Glucuronide
   Telmisartan Glucuronide [extracellular space] -> Telmisartan Glucuronide [cytosol]
   Genes: 486410.3.1344.peg

418. beta-glucuronidase reaction product export Telmisartan
   Telmisartan [cytosol] -> Telmisartan [extracellular space]

419. beta-glucuronidase reaction product export thiomethyl-conjugate-acetaminophen
   thiomethyl-conjugate-acetaminophen [cytosol] -> thiomethyl-conjugate-acetaminophen [extracellular space]

420. Trimethylamine transport via proton symport, reversible
   H+ [extracellular space] + trimethylamine [extracellular space] <-> H+ [cytosol] + trimethylamine [cytosol]

421. transport of D-Glucuronate Tolcapone N-Acetyl Amino Glucuronide
   Tolcapone N-Acetyl Amino Glucuronide [extracellular space] -> Tolcapone N-Acetyl Amino Glucuronide [cytosol]
   Genes: 486410.3.1344.peg

422. beta-glucuronidase reaction product export Tolcapone N-Acetyl Amino Metabolite
   Tolcapone N-Acetyl Amino Metabolite [cytosol] -> Tolcapone N-Acetyl Amino Metabolite [extracellular space]

423. transport of D-Glucuronate Tolcapone Amine Glucuronide
   Tolcapone Amine Glucuronide [extracellular space] -> Tolcapone Amine Glucuronide [cytosol]
   Genes: 486410.3.1344.peg

424. beta-glucuronidase reaction product export Tolcapone Amine Derivative
   Tolcapone Amine Derivative [cytosol] -> Tolcapone Amine Derivative [extracellular space]

425. transport of D-Glucuronate Tolcapone 3-Beta-D-Glucuronide
   Tolcapone 3-Beta-D-Glucuronide [extracellular space] -> Tolcapone 3-Beta-D-Glucuronide [cytosol]
   Genes: 486410.3.1344.peg

426. beta-glucuronidase reaction product export Tolcapone?è
   Tolcapone [cytosol] -> Tolcapone [extracellular space]

427. beta-glucuronidase reaction product export Tempol Hydroxylamine
   Tempol Hydroxylamine [cytosol] -> Tempol Hydroxylamine [extracellular space]

428. transport of D-Glucuronate Tempol 1-O-Glucuronide And 4-O-Glucoside
   Tempol 1-O-Glucuronide And 4-O-Glucoside [extracellular space] -> Tempol 1-O-Glucuronide And 4-O-Glucoside [cytosol]
   Genes: 486410.3.1344.peg

429. transport of D-Glucuronate Tempol 4-O-Glucuronide
   Tempol 4-O-Glucuronide [extracellular space] -> Tempol 4-O-Glucuronide [cytosol]
   Genes: 486410.3.1344.peg

430. beta-glucuronidase reaction product export Tempol 4-O-Glucoside
   Tempol 4-O-Glucoside [cytosol] -> Tempol 4-O-Glucoside [extracellular space]

431. trehalose transport via PEP:Pyr PTS, EC 2.7.1.69
   Phosphoenolpyruvate [cytosol] + Trehalose [extracellular space] -> Pyruvate [cytosol] + alpha,alpha-Trehalose 6-phosphate [cytosol]
   Genes: SDEG_RS10045 and unknown gene and SDEG_RS10045 and SDEG_RS06960

432. L-tryptophan reversible transport via proton symport
   H+ [extracellular space] + L-tryptophan [extracellular space] <-> H+ [cytosol] + L-tryptophan [cytosol]

433. transport of D-Glucuronate thiomethyl-sulphoxide-acetaminophen-glucuronide
   thiomethyl-sulphoxide-acetaminophen-glucuronide [extracellular space] -> thiomethyl-sulphoxide-acetaminophen-glucuronide [cytosol]
   Genes: 486410.3.1344.peg

434. uracil transport in via proton symport
   H+ [extracellular space] + uracil [extracellular space] -> H+ [cytosol] + uracil [cytosol]
   Genes: SDEG_RS03935

435. L-valine transport via ABC system
   ATP [cytosol] + H2O [cytosol] + L-valine [extracellular space] -> ADP [cytosol] + H+ [cytosol] + phosphate [cytosol] + L-valine [cytosol]
   Genes: 486410.3.398_22.peg or 486410.3.399_23.peg or 486410.3.400_26.peg or 486410.3.401_25.peg or 486410.3.402_24.peg

436. L-valine reversible transport via proton symport
   H+ [extracellular space] + L-valine [extracellular space] <-> H+ [cytosol] + L-valine [cytosol]
   Genes: SDEG_RS02350 or SDEG_RS01910

437. L-Valine Transport in via Sodium Symport
   Sodium [extracellular space] + L-valine [extracellular space] -> Sodium [cytosol] + L-valine [cytosol]
   Genes: 486410.3.341_27.peg or 486410.3.432_27.peg

438. xanthine transport in via proton symport
   H+ [extracellular space] + Xanthine [extracellular space] -> H+ [cytosol] + Xanthine [cytosol]
   Genes: 486410.3.872.peg

439. zinc transport via ABC system, EC 3.6.3.5
   ATP [cytosol] + H2O [cytosol] + Zinc [extracellular space] -> ADP [cytosol] + H+ [cytosol] + phosphate [cytosol] + Zinc [cytosol]
   Genes: SDEG_RS00620 and SDEG_RS00625 and unknown gene

440. Transport of estriol-16-glucuronide
   16-Glucuronide-estriol [extracellular space] -> 16-Glucuronide-estriol [cytosol]
   Genes: 486410.3.1344.peg

441. Major Facilitator(MFS) TCDB:2.A.1.14.6
   Chloride [extracellular space] <-> Chloride [cytosol]
   Genes: SDEG_RS06985 or SDEG_RS03445 or WP_012767245.1

442. 7-Aminoclonazepam transport, reversible, hypothetical reaction
   7-Aminoclonazepam [extracellular space] <-> 7-Aminoclonazepam [cytosol]

443. 7-Amino Nitrozepam transport, reversible, hypothetical reaction
   7-Amino Nitrozepam [extracellular space] <-> 7-Amino Nitrozepam [cytosol]

444. Clonazepam transport, reversible, hypothetical reaction
   Clonazepam [extracellular space] <-> Clonazepam [cytosol]

445. Transport of 1,4-Dihydroxy-2-naphthoate, hypothetical reaction
   1,4-Dihydroxy-2-naphthoate [extracellular space] <-> 1,4-Dihydroxy-2-naphthoate [cytosol]

446. Nitrosochloramphenicol transport, reversible, hypothetical reaction
   Nitrosochloramphenicol [extracellular space] <-> Nitrosochloramphenicol [cytosol]

447. Nitrazepam transport, reversible, hypothetical reaction
   Nitrazepam, Benzalin, Neozepam [extracellular space] <-> Nitrazepam, Benzalin, Neozepam [cytosol]

448. beta-glucuronidase reaction product export Chloramphenicol
   Chloramphenicol [cytosol] -> Chloramphenicol [extracellular space]

449. Chloramphenicol transport, reversible, hypothetical reaction
   Chloramphenicol [extracellular space] <-> Chloramphenicol [cytosol]

450. Copper transport via ABC system, EC 3.6.3.4
   ATP [cytosol] + Cu2+ [extracellular space] + H2O [cytosol] -> ADP [cytosol] + Cu2+ [cytosol] + H+ [cytosol] + phosphate [cytosol]
   Genes: SDEG_RS08605 or WP_041789132.1 or SDEG_RS07220

451. Copper export via ATPase, EC 3.6.3, 3.6.3.4
   ATP [cytosol] + Cu2+ [cytosol] + H2O [cytosol] -> ADP [cytosol] + Cu2+ [extracellular space] + H+ [cytosol] + phosphate [cytosol]
   Genes: SDEG_RS07220 or SDEG_RS08605 or WP_041789132.1

452. transport of D-Glucuronate Hesperetin 3-O-Glucuronide (Aglycone Of Hesperidin)
   Hesperetin 3-O-Glucuronide (Aglycone Of Hesperidin) [extracellular space] -> Hesperetin 3-O-Glucuronide (Aglycone Of Hesperidin) [cytosol]
   Genes: 486410.3.1344.peg

453. beta-glucuronidase reaction product export Hesperetin 3-O-Glucuronide (Aglycone Of Hesperidin)
   Hesperetin 3-O-Glucuronide (Aglycone Of Hesperidin) [cytosol] -> Hesperetin 3-O-Glucuronide (Aglycone Of Hesperidin) [extracellular space]

454. transport of D-Glucuronate Hesperetin 7-O-Glucuronide (Aglycone Of Hesperidin)
   Hesperetin 7-O-Glucuronide (Aglycone Of Hesperidin) [extracellular space] -> Hesperetin 7-O-Glucuronide (Aglycone Of Hesperidin) [cytosol]
   Genes: 486410.3.1344.peg

455. beta-glucuronidase reaction product export Hesperetin 7-O-Glucuronide (Aglycone Of Hesperidin)
   Hesperetin 7-O-Glucuronide (Aglycone Of Hesperidin) [cytosol] -> Hesperetin 7-O-Glucuronide (Aglycone Of Hesperidin) [extracellular space]

456. potassium transport via uniport reversible (facilitated diffusion)
   potassium [extracellular space] <-> potassium [cytosol]

457. potassium proton antiporter irreversible
   H+ [extracellular space] + potassium [cytosol] -> H+ [cytosol] + potassium [extracellular space]
   Genes: SDEG_RS01925 or SDEG_RS01920

458. magnesium transport via ABC system, EC 3.6.3.2
   ATP [cytosol] + H2O [cytosol] + magnesium [extracellular space] -> ADP [cytosol] + H+ [cytosol] + magnesium [cytosol] + phosphate [cytosol]

459. magnesium transport in/out via permease (no H+)
   magnesium [cytosol] <-> magnesium [extracellular space]
   Genes: (I6H74_RS04535 [WP_012767318.1] or WP_003059456.1) or (SDEG_RS07635 or SDEG_RS06470 or SDEG_RS09145)

460. D-ribose transport out via ABC system
   ATP [cytosol] + H2O [cytosol] + D-ribose [cytosol] -> ADP [cytosol] + H+ [cytosol] + phosphate [cytosol] + D-ribose [extracellular space]
   Genes: unknown gene and SDEG_RS07515 and SDEG_RS07510 and SDEG_RS07520

461. D-ribose transport via ABC system, EC 3.6.3.17
   ATP [cytosol] + H2O [cytosol] + D-ribose [extracellular space] -> ADP [cytosol] + H+ [cytosol] + phosphate [cytosol] + D-ribose [cytosol]
   Genes: SDEG_RS07515 and SDEG_RS07510 and unknown gene and SDEG_RS07520

462. transport of D-Glucuronate N-(2-Methyl-3-Chloro-5-Hydroxyphenyl)-Anthranilic Acid
   N-(2-Methyl-3-Chloro-5-Hydroxyphenyl)-Anthranilic Acid [extracellular space] -> N-(2-Methyl-3-Chloro-5-Hydroxyphenyl)-Anthranilic Acid [cytosol]
   Genes: 486410.3.1344.peg

463. beta-glucuronidase reaction product export N-(2-Methyl-3-Chloro-5-Hydroxyphenyl)-Anthranilic Acid
   N-(2-Methyl-3-Chloro-5-Hydroxyphenyl)-Anthranilic Acid [cytosol] -> N-(2-Methyl-3-Chloro-5-Hydroxyphenyl)-Anthranilic Acid [extracellular space]